One subsystem of Vibrio cholerae O395 SEED model (ModelSEED/ProjectNotebooks), a genome-scale metabolic model of Vibrio cholerae O395: 9 reactions and 7 genes.

1. Chorismate pyruvate-lyase (amino-accepting), EC 4.1.3.27
   L-Glutamine + Chorismate -> Pyruvate + L-Glutamate + H+ + Anthranilate  (cytosol)
   Genes: peg.1548 and peg.1549

2. N-(5-Phospho-D-ribosyl)anthranilate:pyrophosphate, EC 2.4.2.18
   Anthranilate + PRPP -> PPi + N-5-phosphoribosyl-anthranilate  (cytosol)
   Genes: peg.1547

3. N-(5-Phospho-beta-D-ribosyl)anthranilate ketol-isomerase, EC 5.3.1.24
   N-5-phosphoribosyl-anthranilate <-> 1-(2-carboxyphenylamino)-1-deoxyribulose 5-phosphate  (cytosol)
   Genes: peg.1546

4. 1-(2-Carboxyphenylamino)-1-deoxy-D-ribulose-5-phosphate, EC 4.1.1.48
   H+ + 1-(2-carboxyphenylamino)-1-deoxyribulose 5-phosphate -> H2O + CO2 + Indoleglycerol phosphate  (cytosol)
   Genes: peg.1546

5. (1S,2R)-1-C-(indol-3-yl)glycerol 3-phosphate, EC 4.1.2.8
   Indoleglycerol phosphate <-> Glyceraldehyde3-phosphate + indol  (cytosol)
   Genes: peg.1544 and peg.1545

6. L-Serine hydro-lyase (adding indoleglycerol-phosphate), EC 4.2.1.20
   L-Serine + Indoleglycerol phosphate <-> H2O + L-Tryptophan + Glyceraldehyde3-phosphate  (cytosol)
   Genes: peg.1544 and peg.1545

7. L-Serine hydro-lyase (adding indoleglycerol-phosphate), EC 4.2.1.20
   L-Serine + indol <-> H2O + L-Tryptophan  (cytosol)
   Genes: peg.1544 and peg.1545

8. N-(5'-Phospho-D-ribosylformimino)-5-amino-1-, EC 5.3.1.16
   phosphoribosylformiminoaicar-phosphate <-> phosphoribulosylformimino-AICAR-phosphate  (cytosol)
   Genes: peg.1469

9. Chorismate pyruvate-lyase (amino-accepting), EC 4.1.3.27
   NH3 + Chorismate -> H2O + Pyruvate + H+ + Anthranilate  (cytosol)
   Genes: peg.1548 and peg.1549

Subsystem: Tryptophan synthesis